Redox Metabolism in an organism or community that the file does not name
Subsystem of SRR9205603.asm1 (Gibbons-Lab/2021_microbiome_course_data), a genome-scale metabolic model of an organism or community that the file does not name. It holds 7 reactions and 8 genes.
The model file names no subsystems; reactions are grouped by the subsystem or pathway that their identifiers have in BiGG, VMH, KEGG or MetaCyc, so a group may be only a fragment of its pathway.

reaction | equation | compartment | EC | gene rule | PMID
ALDD1: Aldehyde dehydrogenase  formaldehyde  NAD | Formaldehyde + H2O + Nicotinamide adenine dinucleotide => Formate + 2 H+ + Nicotinamide adenine dinucleotide - reduced | cytosol | 1.2.1.46 | k141_137_179 or k141_21_117 | -
CYTBD2 | 2 H+ [cytosol] + Menaquinol 8 [cytosol] + 0.5 O2 [cytosol] => H2O [cytosol] + 2 H+ [extracellular space] + Menaquinone 8 [cytosol] | several | - | k141_141_87 | -
MYCTR | 2 Mycothiol (reduced) + Nicotinamide adenine dinucleotide phosphate <=> H+ + Mycothiol (oxidized - dimer) + Nicotinamide adenine dinucleotide phosphate - reduced | cytosol | - | k141_78_90 | -
MYCTR2 | Oxidized glutathione + 2 Mycothiol (reduced) => 2 Reduced glutathione + Mycothiol (oxidized - dimer) | cytosol | - | k141_78_90 | -
NMO: Nitronate Monooxygenase | Ethanolamine + Reduced FMN + O2 => Acetaldehyde + FMN C17H19N4O9P + Nitrite + 6 H+ | cytosol | - | k141_116_129 or k141_78_77 | -
CMCBTFL | Carboxymycobactin T (R=8 carbon, final carbon is carboxyl group) [cytosol] + Iron (Fe3+) [extracellular space] => Iron(III) chelated carboxymycobactin T (R=8 carbon, final carbon is carboxyl group) [cytosol] | several | - | k141_39_21 and k141_39_22 | -
CMCBTFU | Iron(III) chelated carboxymycobactin T (R=8 carbon, final carbon is carboxyl group) => Carboxymycobactin T (R=8 carbon, final carbon is carboxyl group) + Iron (Fe3+) + H+ | cytosol | - | k141_39_21 and k141_39_22 | -